BT (cumbof/muODE): S-methyl-5-thio-alpha-D-ribose 1-phosphate degradation I
Organism: an organism or community that the file does not name
3 reactions and 1 gene.

1. 2-Oxoglutaramate amidohydrolase, EC 3.5.1.3, 3.5.1.111
   H2O + 2-Oxoglutaramate -> 2-Oxoglutarate + NH3  (cytosol)
   Genes: CP092641_1_2972
   KEGG R00269; MetaNetX MNXR105306

2. 2-Oxosuccinamate amidohydrolase, EC 3.5.1.3, 3.5.1.111
   H2O + 2-Oxosuccinamate -> NH3 + Oxaloacetate  (cytosol)
   Genes: CP092641_1_2972
   KEGG R00348; MetaNetX MNXR106485

3. Monoamide of a dicarboxylic acid amidohydrolase, EC 3.5.1.3, 3.5.1.111
   H2O + Monoamide of a dicarboxylic acid <-> NH3 + Dicarboxylate  (cytosol)
   Genes: CP092641_1_2972